One subsystem of Lactobacillus plantarum strain WLPL04 (Tjmoutinho/Lactobacillus), a genome-scale metabolic model of Lactiplantibacillus plantarum: 6 reactions and 5 genes.
The model file names no subsystems; reactions are grouped by the subsystem or pathway that their identifiers have in BiGG, VMH, KEGG or MetaCyc, so a group may be only a fragment of its pathway.

reaction | equation | compartment | EC | gene rule | PMID
chenodeoxycholoyltaurine amidohydrolase | H2O + Taurochenodeoxycholate <=> Taurine + Chenodiol | cytosol | 3.5.1.24, 3.5.1.74 | 1590_._156_._peg_._891 | -
Taurocholate amidohydrolase | H2O + Taurocholate <=> Taurine + Cholate | cytosol | 3.5.1.24 | 1590_._156_._peg_._891 | -
Glycocholate amidohydrolase | H2O + Glycocholate <=> Glycine + Cholate | cytosol | 3.5.1.24 | 1590_._156_._peg_._891 | -
Glycochenodeoxycholate amidohydrolase | H2O + Glycochenodeoxycholate <=> Glycine + Chenodiol | cytosol | 3.5.1.24 | 1590_._156_._peg_._891 | -
3alpha,7alpha,12alpha-trihydroxy-5beta-cholanoyl-CoA:propanoyl-CoA C-acyltransferase | Propionyl-CoA + Choloyl-CoA <=> CoA + 3alpha,7alpha,12alpha-Trihydroxy-5beta-24-oxocholestanoyl-CoA | cytosol | 2.3.1.176 | 1590_._156_._peg_._1068 or 1590_._156_._peg_._1652 or 1590_._156_._peg_._2966 or 1590_._156_._peg_._844 | -
Propanoyl-CoA:acetyl-CoA C-acyltransferase | Propionyl-CoA + Chenodeoxycholoyl-CoA <=> CoA + 3alpha,7alpha-Dihydroxy-5beta-24-oxocholestanoyl-CoA | cytosol | 2.3.1.176 | 1590_._156_._peg_._1068 or 1590_._156_._peg_._1652 or 1590_._156_._peg_._2966 or 1590_._156_._peg_._844 | -

Subsystem: Primary bile acid biosynthesis